starch degradation I in an organism or community that the file does not name
Subsystem of filtered-Reactions.tbl (DriesClose/Validation-PaRMMoSaHN), a genome-scale metabolic model of an organism or community that the file does not name. It holds 9 reactions and 3 genes.

reaction | equation | compartment | EC | gene rule | PMID
sucrose glucohydrolase | H2O + Sucrose => D-Glucose + D-Fructose | cytosol | 3.2.1.26, 3.2.1.48 | OCPOBL_01445 or OCPOBL_02615 or OCPOBL_27615 | -
Maltodextrin glucosidase (maltotriose) | H2O + Amylotriose => Maltose + D-Glucose | cytosol | 3.2.1.20 | OCPOBL_27615 | -
maltose glucohydrolase | H2O + Maltose => 2 D-Glucose | cytosol | 3.2.1.20 | OCPOBL_27615 | -
Maltodextrin glucosidase (dextrin) | 5 H2O + Dextrin => 6 D-Glucose | cytosol | 3.2.1.20 | OCPOBL_27615 | -
maltose glucohydrolase | H2O + alpha-Maltose => 2 ALPHA-D-GLUCOSE | cytosol | 3.2.1.20 | OCPOBL_27615 | -
maltose glucohydrolase | H2O + beta-Maltose => 2 ALPHA-D-GLUCOSE | cytosol | 3.2.1.20 | OCPOBL_27615 | -
sucrose glucohydrolase | H2O + Sucrose => beta-D-Glucose + D-Fructose | cytosol | 3.2.1.20 | OCPOBL_27615 | -
sucrose glucohydrolase | H2O + Sucrose => D-Fructose + ALPHA-D-GLUCOSE | cytosol | 3.2.1.20 | OCPOBL_27615 | -
maltodextrin glucosidase | 3 H2O + Maltodextrin => 4 D-Glucose | cytosol | 3.2.1.20 | OCPOBL_27615 | -